AGORA2 Staphylococcus epidermidis NIHLM037: Vitamin B12 metabolism
Organism: Staphylococcus epidermidis NIHLM037
11 reactions and 7 genes.

reaction | equation | compartment | EC | gene rule | PMID
CBIAT: Cobinamide adenyltransferase | ATP + Cobinamide + H+ <=> Adenosyl cobinamide + triphosphate(5-) | cytosol | 2.5.1.17 | - | -
ADOCBIK: Adenosyl cobinamide kinase | Adenosyl cobinamide + ATP => Adenosyl cobinamide phosphate + ADP + H+ | cytosol | 2.7.1.156 | HMPREF9984_RS10175 or WP_002491043.1 | -
ACBIPGT: Adenosyl cobinamide phosphate guanyltransferase | Adenosyl cobinamide phosphate + GTP + H+ => Adenosine-GDP-cobinamide + Diphosphate | cytosol | 2.7.1.156 | - | -
ADOCBLS: Adenosylcobalamin 5-phosphate synthase | Adenosine-GDP-cobinamide + N1-(alpha-D-ribosyl)-5,6-dimethylbenzimidazole => Adenosylcobalamin + GMP + H+ | cytosol | 3.1.3.73 | - | -
ADOCBIK2: Adenosyl cobinamide kinase (GTP) | Adenosyl cobinamide + GTP => Adenosyl cobinamide phosphate + GDP + H+ | cytosol | 2.7.1.156 | WP_002491043.1 or HMPREF9984_RS10175 | -
CPPPGO2: Oxygen Independent coproporphyrinogen-III oxidase | 2 S-Adenosyl-L-methionine + Coproporphyrinogen III => 2 CO2 + 2 5-Deoxyadenosine + 2 L-methionine + Protoporphyrinogen IX | cytosol | 1.3.99.22 | - | -
RZ5PP: alpha-ribazole 5-phosphate phosphatase | N1-(5-Phospho-alpha-D-ribosyl)-5,6-dimethylbenzimidazole + H2O => phosphate + N1-(alpha-D-ribosyl)-5,6-dimethylbenzimidazole | cytosol | 3.1.3.- | - | -
UPP3MT3: S adenosyl L methionine uroporphyrinogen III C methyltransferase | S-Adenosyl-L-methionine + Uroporphyrinogen III <=> S-Adenosyl-L-homocysteine + H+ + Precorrin 1 | cytosol | - | HMPREF9984_RS07915 or HMPREF9984_RS04660 | -
P1CM: S adenosyl L methionine precorrin 1 C methyltransferase | S-Adenosyl-L-methionine + Precorrin 1 <=> S-Adenosyl-L-homocysteine + dihydrosirohydrochlorin | cytosol | - | HMPREF9984_RS07915 or HMPREF9984_RS04660 | -
SHCHD2: sirohydrochlorin dehydrogenase (NAD) | dihydrosirohydrochlorin + NAD+ => H+ + NADH + sirohydrochlorin | cytosol | 1.3.1.76, 2.1.1.107 | 979210.3.1399_2.peg or 979210.3.1400_1.peg or 979210.3.739_2.peg | -
SHCHF: sirohydrochlorin ferrochelatase | Fe2+ + sirohydrochlorin => 3 H+ + Siroheme | cytosol | 2.1.1.107, 1.3.1.76, 4.99.1.4 | - | -